Phospholipid Biosynthesis CL(15:0/15:1(11Z)/16:1(11Z)/16:1(9Z)) (PW760769)

Organism: Escherichia coli
Category: Metabolic

Summary:
Phospholipids are membrane components in E. coli. The major phospholipids of E. coli are phosphatidylethanolamine, phosphatidylglycerol and cardiolipin. All phospholipids contain sn-glycerol-3-phosphate esterified with fatty acids at the sn-1 and sn-2 positions. The reaction starts from a glycerone phosphate (dihydroxyacetone phosphate) produced in glycolysis. The glycerone phosphate is transformed to a sn-glycerol 3-phosphate (glycerol 3 phosphate) by NADPH driven glycerol-3-phosphate dehydrogenase. Sn-glycerol 3-phosphate is transformed to a 1-acyl-sn-glycerol 3-phosphate(1-oleyl-2-lyso-phosphatidate , 1-palmitoylglycerol 3-phosphate , 1-stearoyl-sn-glycerol 3-phosphate). This can be achieve by a sn-glycerol-3-phosphate 1-0-acyltransferase that interacts either with a long-chain acyl-CoA or with an acyl-[acp]. The 1-acyl-sn-glycerol 3-phosphate is transformed into a 1,2-diacyl-sn-glycerol 3-phosphate through a 1-acylglycerol-3-phosphate O-acyltransferase. This compound is then converted into a CPD-diacylglycerol through a CTP (phosphatidate cytididyltransferase. CPD-diacylglycerol can be transformed either to a L-1-phosphatidylserine or a L-1-phosphatidylglycerol-phosphate through a phosphatidylserine synthase or a phosphatidylglycerophosphate synthase respectively. The L-1-phosphatidylserine transforms into L-1-phosphatidylethanolamine through a phosphatidylserine decarboxylase, o the other hand L-1-phosphatidylglycerol-phosphate gets transformed into a L-1-phosphatidyl-glycerol through a phosphatidylglycerophosphatase. These 2 products combines produce a cardiolipin and a ethanolamine. The L-1 phosphatidyl-glycerol can also interact with cardiolipin synthase resulting in a glycerol and a cardiolipin.

References:
PMID 26443744